Valine, leucine and isoleucine biosynthesis in Niastella koreensis (strain DSM 17620 / KACC 11465 / GR20-10)
Subsystem of Path2Models BMID000000140932, a genome-scale metabolic model of Niastella koreensis (strain DSM 17620 / KACC 11465 / GR20-10). It holds 25 reactions and 29 genes.
The model assigns no subsystems; reactions are grouped by the KEGG pathway of their KEGG reaction, so a group may be only a fragment of its pathway. Arrows are two-way because the pipeline did not curate directions.

reaction | equation | compartment | EC | gene rule | PMID
R03898 | H2O + citraconate(2-) <-> D-erythro-3-methylmalate(2-) | intracellular | 4.2.1.35 | Niako_2680 or Niako_2681 | -
(2R,3S)-3-methylmalate:NAD+ oxidoreductase | NADH(2-) + CO(2) + 2-oxobutanoate <-> D-erythro-3-methylmalate(2-) + NAD(+) | intracellular | 1.1.1.85, 1.1.1.n5 | Niako_0101 or Niako_2684 | -
3-Isopropylmalate:NAD+ oxidoreductase | H(+) + NADH(2-) + (2S)-2-isopropyl-3-oxosuccinate(2-) <-> NAD(+) + (2R,3S)-3-isopropylmalate(2-) | intracellular | 1.1.1.85 | Niako_0101 or Niako_2684 | -
3-Isopropylmalate hydro-lyase | (2R,3S)-3-isopropylmalate(2-) <-> 2-isopropylmaleate(2-) + H2O | intracellular | 4.2.1.33 | Niako_2680 or Niako_2681 or MetaCyc_GHC3_2703_MONOMER or MetaCyc_GHC3_2704_MONOMER | -
2-Isopropylmalate hydro-lyase | (2S)-2-isopropylmalate(2-) <-> 2-isopropylmaleate(2-) + H2O | intracellular | 4.2.1.33 | Niako_2680 or Niako_2681 or MetaCyc_GHC3_2703_MONOMER or MetaCyc_GHC3_2704_MONOMER | -
L-leucine:NAD+ oxidoreductase (deaminating) | H(+) + NADH(2-) + NH4(+) + 4-methyl-2-oxopentanoate <-> L-leucine zwitterion + H2O + NAD(+) | intracellular | 1.4.1.9 | Niako_4696 or Niako_5073 or Niako_5818 | -
L-Leucine:2-oxoglutarate aminotransferase | 4-methyl-2-oxopentanoate + L-glutamate <-> L-leucine zwitterion + 2-oxoglutarate | intracellular | 2.6.1.42, 2.6.1.6, 2.6.1.67 | Niako_4696 or Niako_5073 or Niako_5818 or MetaCyc_GHC3_4735_MONOMER or MetaCyc_GHC3_5879_MONOMER | -
L-Valine:2-oxoglutarate aminotransferase | 3-methyl-2-oxobutanoate + L-glutamate <-> L-valine zwitterion + 2-oxoglutarate | intracellular | 2.6.1.42, 2.6.1.6 | Niako_4696 or Niako_5073 or Niako_5818 or MetaCyc_GHC3_4735_MONOMER or MetaCyc_GHC3_5879_MONOMER | -
L-Isoleucine:2-oxoglutarate aminotransferase | 2-oxoglutarate + L-isoleucine zwitterion <-> (S)-3-methyl-2-oxovalerate + L-glutamate | intracellular | 2.6.1.42, 2.6.1.67 | Niako_4696 or Niako_5073 or Niako_5818 or MetaCyc_GHC3_4735_MONOMER or MetaCyc_GHC3_5879_MONOMER | -
(R)-2,3-Dihydroxy-3-methylpentanoate hydro-lyase | H2O + (S)-3-methyl-2-oxovalerate <-> (2R,3R)-2,3-dihydroxy-3-methylpentanoate | intracellular | 4.2.1.9 | Niako_0102 or Niako_2843 or MetaCyc_GHC3_104_MONOMER or MetaCyc_GHC3_2866_MONOMER | -
(R)-2,3-Dihydroxy-3-methylpentanoate:NADP+ oxidoreductase (isomerizing) | H(+) + (R)-3-hydroxy-3-methyl-2-oxopentanoate + NADPH <-> (2R,3R)-2,3-dihydroxy-3-methylpentanoate + NADP(+) | intracellular | 1.1.1.86 | Niako_0106 | -
(R)-2,3-Dihydroxy-3-methylbutanoate:NADP+ oxidoreductase (isomerizing) | H(+) + 3-hydroxy-3-methyl-2-oxobutanoate + NADPH <-> NADP(+) + 2,3-dihydroxy-3-methylbutanoate | intracellular | 1.1.1.86 | Niako_0106 | -
2,3-Dihydroxy-3-methylbutanoate hydro-lyase | 2,3-dihydroxy-3-methylbutanoate <-> H2O + 3-methyl-2-oxobutanoate | intracellular | 4.2.1.9 | Niako_0102 or Niako_2843 or MetaCyc_GHC3_104_MONOMER or MetaCyc_GHC3_2866_MONOMER | -
acetyl-CoA:3-methyl-2-oxobutanoate C-acetyltransferase (thioester-hydrolysing, carboxymethyl-forming) | H2O + acetyl-CoA(4-) + 3-methyl-2-oxobutanoate <-> H(+) + CoA + (2S)-2-isopropylmalate(2-) | intracellular | 2.3.3.13, 4.1.3.12 | Niako_0100 or MetaCyc_GHC3_102_MONOMER | -
L-Valine:pyruvate aminotransferase | 3-methyl-2-oxobutanoate + L-alanine zwitterion <-> L-valine zwitterion + pyruvate | intracellular | 2.6.1.66 | Niako_4696 or Niako_5073 or Niako_5818 | -
R07399 | H2O + acetyl-CoA(4-) + pyruvate <-> H(+) + CoA + D-citramalate(2-) | intracellular | 2.3.1.182 | Niako_2682 or MetaCyc_GHC3_2705_MONOMER | -
(R)-2-Methylmalate hydro-lyase | H2O + citraconate(2-) <-> D-citramalate(2-) | intracellular | 4.2.1.35 | Niako_2680 or Niako_2681 | -
pyruvate:2-oxobutanoate acetaldehydetransferase (decarboxylating) | H(+) + 2-oxobutanoate + pyruvate <-> (S)-2-hydroxy-2-ethyl-3-oxobutanoate + CO(2) | intracellular | 2.2.1.6, 4.1.3.18 | Niako_0103 or Niako_0105 or Niako_4237 or MetaCyc_GHC3_105_MONOMER or MetaCyc_GHC3_107_MONOMER or MetaCyc_GHC3_4274_MONOMER | -
(S)-2-Aceto-2-hydroxybutanoate:NADP+ oxidoreductase (isomerizing) | (S)-2-hydroxy-2-ethyl-3-oxobutanoate <-> (R)-3-hydroxy-3-methyl-2-oxopentanoate | intracellular | 1.1.1.86, 5.4.99.3 | Niako_0106 | -
pyruvate:pyruvate acetaldehydetransferase (decarboxylating) | H(+) + 2 pyruvate <-> CO(2) + 2-acetyllactate | intracellular | 2.2.1.6, 4.1.3.18 | Niako_0103 or Niako_0105 or Niako_4237 or MetaCyc_GHC3_105_MONOMER or MetaCyc_GHC3_107_MONOMER or MetaCyc_GHC3_4274_MONOMER | -
2-Acetolactate methylmutase | 3-hydroxy-3-methyl-2-oxobutanoate <-> 2-acetyllactate | intracellular | 1.1.1.86, 5.4.99.3 | Niako_0106 | -
R01652 | H(+) + (2S)-2-isopropyl-3-oxosuccinate(2-) <-> CO(2) + 4-methyl-2-oxopentanoate | intracellular | 1.1.1.85 | Niako_0101 or Niako_2684 | -
L-Valine:NAD+ oxidoreductase(deaminating) | H(+) + NADH(2-) + NH4(+) + 3-methyl-2-oxobutanoate <-> L-valine zwitterion + H2O + NAD(+) | intracellular | 1.4.1.23, 1.4.1.9 | Niako_4696 or Niako_5073 or Niako_5818 | -
L-Isoleucine:NAD+ oxidoreductase(deaminating) | H2O + L-isoleucine zwitterion + NAD(+) <-> H(+) + NADH(2-) + NH4(+) + (S)-3-methyl-2-oxovalerate | intracellular | 1.4.1.9 | Niako_4696 or Niako_5073 or Niako_5818 | -
L-threonine ammonia-lyase (2-oxobutanoate-forming) | NH4(+) + 2-oxobutanoate <-> L-threonine zwitterion | intracellular | 4.3.1.19 | Niako_0107 or MetaCyc_GHC3_109_MONOMER or MetaCyc_GHC3_1035_MONOMER | -

Genes: Niako_0107, MetaCyc_GHC3_109_MONOMER, MetaCyc_GHC3_1035_MONOMER, Niako_4696, Niako_5073, Niako_5818, MetaCyc_GHC3_4735_MONOMER, MetaCyc_GHC3_5879_MONOMER, Niako_2682, MetaCyc_GHC3_2705_MONOMER, Niako_2680, Niako_2681, Niako_0101, Niako_2684, Niako_0106, MetaCyc_GHC3_2703_MONOMER, MetaCyc_GHC3_2704_MONOMER, Niako_0100, MetaCyc_GHC3_102_MONOMER, Niako_0102, Niako_2843, MetaCyc_GHC3_104_MONOMER, MetaCyc_GHC3_2866_MONOMER, Niako_0103, Niako_0105, Niako_4237, MetaCyc_GHC3_105_MONOMER, MetaCyc_GHC3_107_MONOMER, MetaCyc_GHC3_4274_MONOMER